Cardiolipin Biosynthesis CL(8:0/i-14:0/i-17:0/a-25:0) (SMP0497450)

Organism: Mus musculus
Category: Metabolite Pathway / Metabolic

Summary:
Cardiolipin (CL) is an important component of the inner mitochondrial membrane where it constitutes about 20% of the total lipid composition. It is essential for the optimal function of numerous enzymes that are involved in mitochondrial energy metabolism (Wikipedia). Cardiolipin biosynthesis occurs mainly in the mitochondria, but there also exists an alternative synthesis route for CDP-diacylglycerol that takes place in the endoplasmic reticulum. This second route may supplement this pathway. All membrane-localized enzymes are coloured dark green in the image. First, dihydroxyacetone phosphate (or glycerone phosphate) from glycolysis is used by the cytosolic enzyme glycerol-3-phosphate dehydrogenase [NAD(+)] to synthesize sn-glycerol 3-phosphate. Second, the mitochondrial outer membrane enzyme glycerol-3-phosphate acyltransferase esterifies an acyl-group to the sn-1 position of sn-glycerol 3-phosphate to form 1-acyl-sn-glycerol 3-phosphate (lysophosphatidic acid or LPA). Third, the enzyme 1-acyl-sn-glycerol-3-phosphate acyltransferase converts LPA into phosphatidic acid (PA or 1,2-diacyl-sn-glycerol 3-phosphate) by esterifying an acyl-group to the sn-2 position of the glycerol backbone. PA is then transferred to the inner mitochondrial membrane to continue cardiolipin synthesis. Fourth, magnesium-dependent phosphatidate cytidylyltransferase catalyzes the conversion of PA into CDP-diacylglycerol. Fifth, CDP-diacylglycerol--glycerol-3-phosphate 3-phosphatidyltransferase synthesizes phosphatidylglycerophosphate (PGP). Sixth, phosphatidylglycerophosphatase and protein-tyrosine phosphatase dephosphorylates PGP to form phosphatidylglycerol (PG). Last, cardiolipin synthase catalyzes the synthesis of cardiolipin by transferring a phosphatidyl group from a second CDP-diacylglycerol to PG. It requires a divalent metal cation cofactor.

Proteins:
Glycerol-3-phosphate dehydrogenase [NAD(+)], cytoplasmic (Gpd1, P13707); Glycerol-3-phosphate dehydrogenase [NAD(+)], cytoplasmic (Gpd1, Q5DTS5); 1-Acyl-sn-glycerol-3-phosphate acyltransferase epsilon (Agpat5, Q9D1E8); 1-acyl-sn-glycerol-3-phosphate acyltransferase epsilon (Agpat5, Q8CGN6); Phosphatidate cytidylyltransferase 2 (Cds2, Q99L43); Phosphatidate cytidylyltransferase 2 (Cds2, Q6NSU1); CDP-diacylglycerol--glycerol-3-phosphate 3-phosphatidyltransferase, mitochondrial (Pgs1, Q8BHF7); CDP-diacylglycerol--glycerol-3-phosphate 3-phosphatidyltransferase, mitochondrial (Pgs1, Q8R4R7); Phosphatidylglycerophosphatase and protein-tyrosine phosphatase 1 (Ptpmt1, Q66GT5); Phosphatidylglycerophosphatase and protein-tyrosine phosphatase 1 (Ptpmt1, Q9D622); Glycerol-3-phosphate acyltransferase; Cardiolipin synthase

Genes in the diagram:
Gpam, Crls1

Metabolites:
CDP-DG(i-17:0/a-25:0); Coenzyme A; Cytidine monophosphate; Cytidine triphosphate; Dihydroxyacetone phosphate; Glycerol 3-phosphate; Hydrogen Ion; Isotetradecanoyl-CoA; LysoPA(8:0/0:0); NAD; NADH; Octanoyl-CoA; PA(8:0/i-14:0); PG(16:0/16:0); Phosphate; Pyrophosphate; Water

Reactions among these elements:
1. Dihydroxyacetone phosphate + NADH => Glycerol 3-phosphate + NAD; catalysed by Glycerol-3-phosphate dehydrogenase [NAD(+)], cytoplasmic (Gpd1)
2. Octanoyl-CoA + Glycerol 3-phosphate => Coenzyme A + LysoPA(8:0/0:0); catalysed by Glycerol-3-phosphate acyltransferase (Gpam)
3. LysoPA(8:0/0:0) + Isotetradecanoyl-CoA => Coenzyme A + PA(8:0/i-14:0); catalysed by 1-Acyl-sn-glycerol-3-phosphate acyltransferase epsilon

References:
PMID 3027100, PMID 3755721, PMID 3015943, PMID 1721057, PMID 16682971, PMID 16141072